TRANSPORT, EXTRACELLULAR in an organism or community that the file does not name (part 6 of 6)
Subsystem of reduced_model_S22 (LewisLabUCSD/iCHO3K), a genome-scale metabolic model of an organism or community that the file does not name. It holds 893 reactions and 203 genes.

764. thymidine transport in via sodium symport (THMDt4)
   sodium [extracellular space] + thymidine c10h14n2o5 [extracellular space] → sodium [cytosol] + thymidine c10h14n2o5 [cytosol]
   Genes: LOC100751684 or Slc28a2 or LOC100758335

765. thymd transport (THYMDt1)
   thymidine c10h14n2o5 [extracellular space] ⇌ thymidine c10h14n2o5 [cytosol]
   Genes: Slc29a2 or LOC100754792

766. thymine reversible transport via facilated diffusion (THYMt)
   thymine c5h6n2o2 [extracellular space] ⇌ thymine c5h6n2o2 [cytosol]
   Genes: Slc29a2 or LOC100754792

767. uracil transport via facilated diffusion (URAt)
   uracil [extracellular space] ⇌ uracil [cytosol]
   Genes: Slc29a2 or LOC100754792

768. Urea transport via facilitate diffusion (UREAt)
   urea ch4n2o [extracellular space] ⇌ urea ch4n2o [cytosol]
   Genes: LOC100773795 or LOC100774089 or Slc5a5 or Slc5a1 or Aqp8 or Aqp9 or Aqp10 or Aqp7 or Aqp3 or LOC113833667

769. uridine facilated transport in cytosol (URIt)
   uridine [extracellular space] ⇌ uridine [cytosol]
   Genes: Slc29a2 or LOC100754792

770. uridine transport in via sodium symport (URIt4)
   sodium [extracellular space] + uridine [extracellular space] → sodium [cytosol] + uridine [cytosol]
   Genes: LOC100751684 or Slc28a2 or LOC100758335

771. Vitamin D3 uptake (VITD3t2)
   calciol; (+)-vitamin d3 [extracellular space] → calciol; (+)-vitamin d3 [cytosol]
   Genes: Got2 or Cd36

772. Transport of 5Beta-Cholestane-3Alpha, 7Alpha, 26-Triol, Active Transport (XOL7AH3ATP)
   atp c10h12n5o13p3 [cytosol] + h2o [cytosol] + 3alpha,7alpha,26-trihydroxy-5beta-cholestane [cytosol] → H+ [cytosol] + phosphate [cytosol] + adp c10h12n5o10p2 [cytosol] + 5beta-cholestane-3alpha,7alpha,26-triol [extracellular space]
   Genes: Abcb11 or Abcc3 or Abcc2

773. Transport of 1-Gamma-Linolenoyl-Cholesterol, Cholesterol-Ester (18:3, Delta 6, 9, 12) (XOLEST183te)
   1-gamma-linolenoyl-cholesterol, cholesterol-ester (18:3, delta 6, 9, 12) [extracellular space] ⇌ 1-gamma-linolenoyl-cholesterol, cholesterol-ester (18:3, delta 6, 9, 12) [cytosol]

774. Transport of 1-Timnodnoyl-Cholesterol, Cholesterol-Ester (20:5, Delta 5, 8, 11, 14, 17) (XOLEST205_HSte)
   1-timnodnoyl-cholesterol, cholesterol-ester (20:5, delta 5,8,11,14,17) [extracellular space] ⇌ 1-timnodnoyl-cholesterol, cholesterol-ester (20:5, delta 5,8,11,14,17) [cytosol]

775. Transport of Cholesteryl Docosahexanoate, Cholesterol-Ester (22:6, Delta 4, 7, 10, 13, 16, 19) (XOLEST226_HSte)
   cholesteryl docosahexanoate, cholesterol-ester (22:6, delta 4,7,10,13,16,19) [extracellular space] ⇌ cholesteryl docosahexanoate, cholesterol-ester (22:6, delta 4,7,10,13,16,19) [cytosol]

776. cholesterol ester transporter (XOLESTte)
   cholesterol ester [extracellular space] ⇌ cholesterol ester [cytosol]

777. ApoA1 vesicular transport (r0808)
   apoa1 [cytosol] ⇌ apoa1 [extracellular space]

778. ATP-binding Cassette (ABC) TCDB:3.A.1.208.9 (r0813)
   h2o [endoplasmic reticulum] + atp c10h12n5o13p3 [endoplasmic reticulum] + bilirubin beta-diglucuronide [endoplasmic reticulum] → H+ [endoplasmic reticulum] + adp c10h12n5o10p2 [endoplasmic reticulum] + phosphate [endoplasmic reticulum] + bilirubin beta-diglucuronide [extracellular space]
   Genes: Abcc3

779. Vesicular transport (r1029)
   h2o [peroxisome] + atp c10h12n5o13p3 [peroxisome] + taurochenodeoxycholate [peroxisome] → H+ [peroxisome] + adp c10h12n5o10p2 [peroxisome] + phosphate [peroxisome] + taurochenodeoxycholate [extracellular space]

780. Glycoside-Pentoside-Hexuronide (GPH):Cation Symporter TCDB:2.A.28.1.1 (r1497)
   2 sodium [extracellular space] + taurochenodeoxycholate [extracellular space] → 2 sodium [cytosol] + taurochenodeoxycholate [cytosol]
   Genes: Slc10a1

781. Tcdb:2.A.47.1.9 Tcdb:2.A.29.7.2 (r1090)
   sodium [extracellular space] + citrate [extracellular space] → citrate [cytosol] + sodium [cytosol]
   Genes: Slc25a1 or Slc13a5

782. ATP-binding Cassette (ABC) TCDB:3.A.1.211.1 (r1514)
   atp c10h12n5o13p3 [cytosol] + h2o [cytosol] + arachidonic acid [cytosol] → H+ [cytosol] + phosphate [cytosol] + adp c10h12n5o10p2 [cytosol] + arachidonic acid [extracellular space]
   Genes: Abca1

783. Arachidonate (N-C18:1) Transport by FATP (ARACHDFATPtc)
   atp c10h12n5o13p3 [cytosol] + CoA [cytosol] + arachidonic acid [extracellular space] → amp c10h12n5o7p [cytosol] + diphosphate [cytosol] + c20:4-coa [cytosol]
   Genes: Slc27a1 or Slc27a4 or Cd36

784. ATP-binding Cassette (ABC) TCDB:3.A.1.211.1 (r1526)
   atp c10h12n5o13p3 [cytosol] + h2o [cytosol] + gm4-pool [cytosol] → H+ [cytosol] + phosphate [cytosol] + adp c10h12n5o10p2 [cytosol] + gm4-pool [extracellular space]
   Genes: Abca1

785. ATP-binding Cassette (ABC) TCDB:3.A.1.208.15 (r1530)
   atp c10h12n5o13p3 [cytosol] + h2o [cytosol] + reduced glutathione [cytosol] → H+ [cytosol] + phosphate [cytosol] + adp c10h12n5o10p2 [cytosol] + reduced glutathione [extracellular space]
   Genes: Abcc5

786. ATP-binding Cassette (ABC) TCDB:3.A.1.208.7 (r1536)
   atp c10h12n5o13p3 [cytosol] + h2o [cytosol] + urate c5h4n4o3 [cytosol] → H+ [cytosol] + phosphate [cytosol] + adp c10h12n5o10p2 [cytosol] + urate c5h4n4o3 [extracellular space]
   Genes: Abcc4

787. Organic anion transporter 5 Utilized transport (r2341)
   leukotriene c4 er [extracellular space] ⇌ leukotriene c4 er [cytosol]
   Genes: LOC100758921

788. HMR 8023 (HMR_8023)
   peptidyl-l-lysine [cytosol] ⇌ peptidyl-l-lysine [extracellular space]

789. Transport of 7, 10, 13-Hexadecatrienoic Acid into Extracellular Space (HEXDTRte)
   atp c10h12n5o13p3 [cytosol] + h2o [cytosol] + (z,z,z)-7,10,13-hexadecatrienoic acid [cytosol] → H+ [cytosol] + phosphate [cytosol] + adp c10h12n5o10p2 [cytosol] + (z,z,z)-7,10,13-hexadecatrienoic acid [extracellular space]

790. Transport of Trans-Delta-2-Heptadecanoic Acid, Extracellular (HPDECEte)
   atp c10h12n5o13p3 [cytosol] + h2o [cytosol] + trans-delta-2-heptadecanoic acid [cytosol] → H+ [cytosol] + phosphate [cytosol] + adp c10h12n5o10p2 [cytosol] + trans-delta-2-heptadecanoic acid [extracellular space]

791. Transport of Trans, Cis, Cis-2, 11, 14-Eicosatrienoic Acid (EIC21114TRte)
   atp c10h12n5o13p3 [cytosol] + h2o [cytosol] + trans,cis,cis-2,11,14-eicosatrienoic acid [cytosol] → H+ [cytosol] + phosphate [cytosol] + adp c10h12n5o10p2 [cytosol] + trans,cis,cis-2,11,14-eicosatrienoic acid [extracellular space]

792. Ganglioside Ga1 (Asialo Gm1) Endocytosis (GA1tl)
   gibberellin a1(1-) [extracellular space] → gibberellin a1(1-) [lysosome]

793. 12-Dehydrocholic acid ABC bile acid transporter (12DHCHOLabc)
   atp c10h12n5o13p3 [cytosol] + h2o [cytosol] + 12-dehydrocholic acid; 12-oxodeoxycholic acid; 12oxo-3alpha,7alpha-dihydroxy-5beta-cholan-24-oic acid [cytosol] → H+ [cytosol] + phosphate [cytosol] + adp c10h12n5o10p2 [cytosol] + 12-dehydrocholic acid; 12-oxodeoxycholic acid; 12oxo-3alpha,7alpha-dihydroxy-5beta-cholan-24-oic acid [extracellular space]
   Genes: Abcc3 or Abcb11 or Abcc2 or Abcc4

794. 12-Dehydrocholic acid transport via sodium cotransport (12DHCHOLt2)
   12-dehydrocholic acid; 12-oxodeoxycholic acid; 12oxo-3alpha,7alpha-dihydroxy-5beta-cholan-24-oic acid [extracellular space] + 2 sodium [extracellular space] → 12-dehydrocholic acid; 12-oxodeoxycholic acid; 12oxo-3alpha,7alpha-dihydroxy-5beta-cholan-24-oic acid [cytosol] + 2 sodium [cytosol]
   Genes: Slc10a1 or Slc10a2

795. 3-Dehydrochenodeoxycholic acid ABC bile acid transporter (3DHCDCHOLabc)
   atp c10h12n5o13p3 [cytosol] + h2o [cytosol] + 3-dehydrochenodeoxychollyc acid; 7oxo-3alpha-hydroxy-5beta-cholan-24-oic acid [cytosol] → H+ [cytosol] + phosphate [cytosol] + adp c10h12n5o10p2 [cytosol] + 3-dehydrochenodeoxychollyc acid; 7oxo-3alpha-hydroxy-5beta-cholan-24-oic acid [extracellular space]
   Genes: Abcc3 or Abcb11 or Abcc2 or Abcc4

796. 3-Dehydrochenodeoxycholic acid transport via sodium cotransport (3DHCDCHOLt2)
   2 sodium [extracellular space] + 3-dehydrochenodeoxychollyc acid; 7oxo-3alpha-hydroxy-5beta-cholan-24-oic acid [extracellular space] → 2 sodium [cytosol] + 3-dehydrochenodeoxychollyc acid; 7oxo-3alpha-hydroxy-5beta-cholan-24-oic acid [cytosol]
   Genes: Slc10a1 or Slc10a2

797. 3-Dehydrocholic acid  ABC bile acid transporter (3DHCHOLabc)
   atp c10h12n5o13p3 [cytosol] + h2o [cytosol] + 3-dehydrocholic acid; 3oxo-7alpha,12alpha-dihydroxy-5beta-cholan-24-oic acid [cytosol] → H+ [cytosol] + phosphate [cytosol] + adp c10h12n5o10p2 [cytosol] + 3-dehydrocholic acid; 3oxo-7alpha,12alpha-dihydroxy-5beta-cholan-24-oic acid [extracellular space]
   Genes: Abcc3 or Abcb11 or Abcc2 or Abcc4

798. 3-Dehydrocholic acid  transport via sodium cotransport (3DHCHOLt2)
   2 sodium [extracellular space] + 3-dehydrocholic acid; 3oxo-7alpha,12alpha-dihydroxy-5beta-cholan-24-oic acid [extracellular space] → 2 sodium [cytosol] + 3-dehydrocholic acid; 3oxo-7alpha,12alpha-dihydroxy-5beta-cholan-24-oic acid [cytosol]
   Genes: Slc10a1 or Slc10a2

799. 5-formyltetrahydrofolate transport via anion exchange (5FTHFt2)
   5-formyltetrahydrofolate [extracellular space] + hydroxide ion ho [cytosol] ⇌ 5-formyltetrahydrofolate [cytosol] + hydroxide ion ho [extracellular space]
   Genes: Slc19a1

800. 5-methyltetrahydrofolate transport via anion exchange (5MTHFt2)
   hydroxide ion ho [cytosol] + 5-methyltetrahydrofolate [extracellular space] ⇌ 5-methyltetrahydrofolate [cytosol] + hydroxide ion ho [extracellular space]
   Genes: Slc19a1

801. folate transport via anion exchange (FOLt2)
   hydroxide ion ho [cytosol] + folate [extracellular space] ⇌ hydroxide ion ho [extracellular space] + folate [cytosol]
   Genes: Slc19a1

802. Folate Transport by ABCa11 (FOLABCCte)
   atp c10h12n5o13p3 [cytosol] + h2o [cytosol] + folate [cytosol] → H+ [cytosol] + phosphate [cytosol] + adp c10h12n5o10p2 [cytosol] + folate [extracellular space]
   Genes: Abcc1 or Abcc2 or Abcb4 or Abcc4 or Abcc5 or Abcg2

803. tetrahydrofolate transport via anion exchange (THFt2)
   hydroxide ion ho [cytosol] + 5,6,7,8-tetrahydrofolate [extracellular space] ⇌ 5,6,7,8-tetrahydrofolate [cytosol] + hydroxide ion ho [extracellular space]
   Genes: Slc19a1

804. Thiamine monophosphate transport in via anion antiport (THMMPt4)
   hydroxide ion ho [cytosol] + thiamin monophosphate [extracellular space] ⇌ hydroxide ion ho [extracellular space] + thiamin monophosphate [cytosol]
   Genes: Slc19a2 or LOC100757463 or Slc19a1

805. Thiamine triphosphate transport in via anion antiport (THMTPt)
   3 hydroxide ion ho [extracellular space] + thiamin triphosphate c12h16n4o10p3s [cytosol] → 3 hydroxide ion ho [cytosol] + thiamin triphosphate c12h16n4o10p3s [extracellular space]
   Genes: Slc19a2 or LOC100757463 or Slc19a1

806. 7-Dehydrochenodeoxycholic acid ABC bile acid transporter (7DHCDCHOLabc)
   atp c10h12n5o13p3 [cytosol] + h2o [cytosol] + 7-dehydrochenodeoxycholic acid; 7oxo-3alpha-hydroxy-5beta-cholan-24-oic acid [cytosol] → H+ [cytosol] + phosphate [cytosol] + adp c10h12n5o10p2 [cytosol] + 7-dehydrochenodeoxycholic acid; 7oxo-3alpha-hydroxy-5beta-cholan-24-oic acid [extracellular space]
   Genes: Abcc3 or Abcb11 or Abcc2 or Abcc4

807. 7-Dehydrochenodeoxycholic acid transport via sodium cotransport (7DHCDCHOLt2)
   2 sodium [extracellular space] + 7-dehydrochenodeoxycholic acid; 7oxo-3alpha-hydroxy-5beta-cholan-24-oic acid [extracellular space] → 2 sodium [cytosol] + 7-dehydrochenodeoxycholic acid; 7oxo-3alpha-hydroxy-5beta-cholan-24-oic acid [cytosol]
   Genes: Slc10a1 or Slc10a2

808. 7-Dehydrocholic acid ABC bile acid transporter (7DHCHOLabc)
   atp c10h12n5o13p3 [cytosol] + h2o [cytosol] + 7-dehydrocholic acid; 7-oxodeoxycholic acid; 7oxo-3alpha,12alpha-dihydroxy-5beta-cholan-24-oic acid [cytosol] → H+ [cytosol] + phosphate [cytosol] + adp c10h12n5o10p2 [cytosol] + 7-dehydrocholic acid; 7-oxodeoxycholic acid; 7oxo-3alpha,12alpha-dihydroxy-5beta-cholan-24-oic acid [extracellular space]
   Genes: Abcc3 or Abcb11 or Abcc2 or Abcc4

809. 7-Dehydrocholic acid transport via sodium cotransport (7DHCHOLt2)
   2 sodium [extracellular space] + 7-dehydrocholic acid; 7-oxodeoxycholic acid; 7oxo-3alpha,12alpha-dihydroxy-5beta-cholan-24-oic acid [extracellular space] → 2 sodium [cytosol] + 7-dehydrocholic acid; 7-oxodeoxycholic acid; 7oxo-3alpha,12alpha-dihydroxy-5beta-cholan-24-oic acid [cytosol]
   Genes: Slc10a1 or Slc10a2

810. calcium (Ca+2) transport out via proton antiport (periplasm) (CA2te)
   H+ [extracellular space] + calcium [cytosol] → H+ [cytosol] + calcium [extracellular space]
   Genes: Letm1

811. Na+/Ca2+-NH4+ exchange (NCNt)
   ammonium [extracellular space] + 4 sodium [cytosol] + calcium [extracellular space] ⇌ ammonium [cytosol] + 4 sodium [extracellular space] + calcium [cytosol]
   Genes: Slc24a1 or Slc24a2 or Slc24a3 or Slc24a4 or Slc24a5

812. Coprostanol ABC bile acid transporter (COPROSTabc)
   atp c10h12n5o13p3 [cytosol] + h2o [cytosol] + coprostanol [cytosol] → H+ [cytosol] + phosphate [cytosol] + adp c10h12n5o10p2 [cytosol] + coprostanol [extracellular space]
   Genes: Abcc3 or Abcb11 or Abcc2 or Abcc4

813. Coprostanol transport via sodium cotransport (COPROSTt2)
   2 sodium [extracellular space] + coprostanol [extracellular space] → 2 sodium [cytosol] + coprostanol [cytosol]
   Genes: Slc10a1 or Slc10a2

814. Creatine transport (sodium symport) (2:1) (CREATt4_2_r)
   2 sodium [extracellular space] + creatine cytosol [extracellular space] ⇌ creatine cytosol [cytosol] + 2 sodium [cytosol]
   Genes: Slc6a8

815. Neurotransmitter:Sodium Symporter (NSS) TCDB:2.A.22.3.4 (r0942)
   creatine cytosol [cytosol] ⇌ creatine cytosol [extracellular space]
   Genes: Slc6a8

816. Copper transport (uniport) (CU22t)
   copper [extracellular space] → copper [cytosol]
   Genes: Slc31a2 or Slc31a1

817. Copper ATPase, golgi (CUATPase)
   atp c10h12n5o13p3 [cytosol] + h2o [cytosol] + copper [cytosol] → phosphate [cytosol] + H+ [extracellular space] + adp c10h12n5o10p2 [cytosol] + copper [extracellular space]
   Genes: Atp7a or Atp7b

818. fatty acid transport via diffusion (EICOSTETt)
   eicosatetranoic acid [extracellular space] ⇌ eicosatetranoic acid [cytosol]
   Genes: Slc27a1 or Slc27a2 or Slc27a3 or Slc27a4 or Slc27a5 or Slc27a6

819. HMR 0359 (HMR_0359)
   atp c10h12n5o13p3 [cytosol] + h2o [cytosol] + eicosatetranoic acid [cytosol] → H+ [cytosol] + phosphate [cytosol] + adp c10h12n5o10p2 [cytosol] + eicosatetranoic acid [extracellular space]
   Genes: Abca1

820. fatty acid transport via diffusion (ELAIDt)
   elaidic acid [extracellular space] ⇌ elaidic acid [cytosol]
   Genes: Slc27a1 or Slc27a2 or Slc27a3 or Slc27a4 or Slc27a5 or Slc27a6

821. ATP-binding Cassette (ABC) TCDB:3.A.1.211.1 (r1519)
   atp c10h12n5o13p3 [cytosol] + h2o [cytosol] + elaidic acid [cytosol] → H+ [cytosol] + phosphate [cytosol] + adp c10h12n5o10p2 [cytosol] + elaidic acid [extracellular space]
   Genes: Abca1

822. fatty acid electroneutral transport (FATP9t)
   sodium [cytosol] + nervonic acid [cytosol] ⇌ sodium [extracellular space] + nervonic acid [extracellular space]
   Genes: Slc27a3 or Slc27a4 or Slc27a1 or Slc27a2 or Slc27a5 or Slc27a6

823. Transport of 15-Tetracosenoate, Diffusion (NRVNCABCt)
   atp c10h12n5o13p3 [cytosol] + h2o [cytosol] + nervonic acid [extracellular space] → H+ [cytosol] + phosphate [cytosol] + adp c10h12n5o10p2 [cytosol] + nervonic acid [cytosol]
   Genes: Slc27a1 or Slc27a2 or Slc27a3 or Slc27a4 or Slc27a5 or Slc27a6

824. Transport of Bile Acid, Ursodeoxycholate, Active Transport (HC02194te)
   atp c10h12n5o13p3 [cytosol] + h2o [cytosol] + ursodeoxycholate [cytosol] → H+ [cytosol] + phosphate [cytosol] + adp c10h12n5o10p2 [cytosol] + ursodeoxycholate [extracellular space]
   Genes: Abcc3 or Abcb11 or Abcc2 or Abcc4

825. Ursodeoxycholic acid transport via sodium cotransport (UDCHOLt2)
   2 sodium [extracellular space] + ursodeoxycholate [extracellular space] → 2 sodium [cytosol] + ursodeoxycholate [cytosol]
   Genes: Slc10a1 or Slc10a2

826. Transport of Bile Acid, Sulfochenodeoxycholate, Active Transport (HC02220te)
   atp c10h12n5o13p3 [cytosol] + h2o [cytosol] + sulfochenodeoxycholate [cytosol] → H+ [cytosol] + phosphate [cytosol] + adp c10h12n5o10p2 [cytosol] + sulfochenodeoxycholate [extracellular space]
   Genes: Abcc3 or Abcc4 or Abcc2 or Abcg2

827. Glycoside-Pentoside-Hexuronide (GPH):Cation Symporter TCDB:2.A.28.1.1 (r1503)
   2 sodium [extracellular space] + sulfochenodeoxycholate [extracellular space] → 2 sodium [cytosol] + sulfochenodeoxycholate [cytosol]
   Genes: Slc10a1

828. HMR 0191 (HMR_0191)
   tridecanoic acid [extracellular space] ⇌ tridecanoic acid [cytosol]
   Genes: Slc27a6 or Fabp3 or Slc27a1 or Cd36 or Slc27a3 or LOC100754451 or Fabp1 or Fabp7 or Fabp5 or Slc27a4 or Fabp6 or Fabp4 or Fabp12 or Fabp9

829. HMR 0194 (HMR_0194)
   atp c10h12n5o13p3 [cytosol] + h2o [cytosol] + tridecanoic acid [cytosol] → H+ [cytosol] + phosphate [cytosol] + adp c10h12n5o10p2 [cytosol] + tridecanoic acid [extracellular space]
   Genes: Abca1

830. HMR 0203 (HMR_0203)
   7z-tetradecenoic acid [extracellular space] ⇌ 7z-tetradecenoic acid [cytosol]
   Genes: Slc27a6 or Fabp3 or Slc27a1 or Cd36 or Slc27a3 or LOC100754451 or Fabp1 or Fabp7 or Fabp5 or Slc27a4 or Fabp6 or Fabp4 or Fabp12 or Fabp9

831. HMR 0207 (HMR_0207)
   atp c10h12n5o13p3 [cytosol] + h2o [cytosol] + 7z-tetradecenoic acid [cytosol] → H+ [cytosol] + phosphate [cytosol] + adp c10h12n5o10p2 [cytosol] + 7z-tetradecenoic acid [extracellular space]
   Genes: Abca1

832. HMR 0208 (HMR_0208)
   5z-tetradecenoic acid [extracellular space] ⇌ 5z-tetradecenoic acid [cytosol]
   Genes: Slc27a6 or Fabp3 or Slc27a1 or Cd36 or Slc27a3 or LOC100754451 or Fabp1 or Fabp7 or Fabp5 or Slc27a4 or Fabp6 or Fabp4 or Fabp12 or Fabp9

833. HMR 0211 (HMR_0211)
   atp c10h12n5o13p3 [cytosol] + h2o [cytosol] + 5z-tetradecenoic acid [cytosol] → H+ [cytosol] + phosphate [cytosol] + adp c10h12n5o10p2 [cytosol] + 5z-tetradecenoic acid [extracellular space]
   Genes: Abca1

834. HMR 0232 (HMR_0232)
   7z-hexadecenoic acid [extracellular space] ⇌ 7z-hexadecenoic acid [cytosol]
   Genes: Slc27a6 or Fabp3 or Slc27a1 or Cd36 or Slc27a3 or LOC100754451 or Fabp1 or Fabp7 or Fabp5 or Slc27a4 or Fabp6 or Fabp4 or Fabp12 or Fabp9

835. HMR 0235 (HMR_0235)
   atp c10h12n5o13p3 [cytosol] + h2o [cytosol] + 7z-hexadecenoic acid [cytosol] → H+ [cytosol] + phosphate [cytosol] + adp c10h12n5o10p2 [cytosol] + 7z-hexadecenoic acid [extracellular space]
   Genes: Abca1

836. HMR 0240 (HMR_0240)
   10z-heptadecenoic acid [extracellular space] ⇌ 10z-heptadecenoic acid [cytosol]
   Genes: Slc27a6 or Fabp3 or Slc27a1 or Cd36 or Slc27a3 or LOC100754451 or Fabp1 or Fabp7 or Fabp5 or Slc27a4 or Fabp6 or Fabp4 or Fabp12 or Fabp9

837. HMR 0243 (HMR_0243)
   atp c10h12n5o13p3 [cytosol] + h2o [cytosol] + 10z-heptadecenoic acid [cytosol] → H+ [cytosol] + phosphate [cytosol] + adp c10h12n5o10p2 [cytosol] + 10z-heptadecenoic acid [extracellular space]
   Genes: Abca1

838. HMR 0244 (HMR_0244)
   9z-heptadecenoic acid [extracellular space] ⇌ 9z-heptadecenoic acid [cytosol]
   Genes: Slc27a6 or Fabp3 or Slc27a1 or Cd36 or Slc27a3 or LOC100754451 or Fabp1 or Fabp7 or Fabp5 or Slc27a4 or Fabp6 or Fabp4 or Fabp12 or Fabp9

839. HMR 0247 (HMR_0247)
   atp c10h12n5o13p3 [cytosol] + h2o [cytosol] + 9z-heptadecenoic acid [cytosol] → H+ [cytosol] + phosphate [cytosol] + adp c10h12n5o10p2 [cytosol] + 9z-heptadecenoic acid [extracellular space]
   Genes: Abca1

840. HMR 0254 (HMR_0254)
   13z-octadecenoic acid [extracellular space] ⇌ 13z-octadecenoic acid [cytosol]
   Genes: Slc27a6 or Fabp3 or Slc27a1 or Cd36 or Slc27a3 or LOC100754451 or Fabp1 or Fabp7 or Fabp5 or Slc27a4 or Fabp6 or Fabp4 or Fabp12 or Fabp9

841. HMR 0257 (HMR_0257)
   atp c10h12n5o13p3 [cytosol] + h2o [cytosol] + 13z-octadecenoic acid [cytosol] → H+ [cytosol] + phosphate [cytosol] + adp c10h12n5o10p2 [cytosol] + 13z-octadecenoic acid [extracellular space]
   Genes: Abca1

842. HMR 0270 (HMR_0270)
   7z-octadecenoic acid [extracellular space] ⇌ 7z-octadecenoic acid [cytosol]
   Genes: Slc27a6 or Fabp3 or Slc27a1 or Cd36 or Slc27a3 or LOC100754451 or Fabp1 or Fabp7 or Fabp5 or Slc27a4 or Fabp6 or Fabp4 or Fabp12 or Fabp9

843. HMR 0273 (HMR_0273)
   atp c10h12n5o13p3 [cytosol] + h2o [cytosol] + 7z-octadecenoic acid [cytosol] → H+ [cytosol] + phosphate [cytosol] + adp c10h12n5o10p2 [cytosol] + 7z-octadecenoic acid [extracellular space]
   Genes: Abca1

844. HMR 0278 (HMR_0278)
   nonadecanoic acid [extracellular space] ⇌ nonadecanoic acid [cytosol]
   Genes: Slc27a6 or Fabp3 or Slc27a1 or Cd36 or Slc27a3 or LOC100754451 or Fabp1 or Fabp7 or Fabp5 or Slc27a4 or Fabp6 or Fabp4 or Fabp12 or Fabp9

845. HMR 0281 (HMR_0281)
   atp c10h12n5o13p3 [cytosol] + h2o [cytosol] + nonadecanoic acid [cytosol] → H+ [cytosol] + phosphate [cytosol] + adp c10h12n5o10p2 [cytosol] + nonadecanoic acid [extracellular space]
   Genes: Abca1

846. HMR 0288 (HMR_0288)
   13z-eicosenoic acid [extracellular space] ⇌ 13z-eicosenoic acid [cytosol]
   Genes: Slc27a6 or Fabp3 or Slc27a1 or Cd36 or Slc27a3 or LOC100754451 or Fabp1 or Fabp7 or Fabp5 or Slc27a4 or Fabp6 or Fabp4 or Fabp12 or Fabp9

847. HMR 0291 (HMR_0291)
   atp c10h12n5o13p3 [cytosol] + h2o [cytosol] + 13z-eicosenoic acid [cytosol] → H+ [cytosol] + phosphate [cytosol] + adp c10h12n5o10p2 [cytosol] + 13z-eicosenoic acid [extracellular space]
   Genes: Abca1

848. HMR 0296 (HMR_0296)
   9z-eicosenoic acid [extracellular space] ⇌ 9z-eicosenoic acid [cytosol]
   Genes: Slc27a6 or Fabp3 or Slc27a1 or Cd36 or Slc27a3 or LOC100754451 or Fabp1 or Fabp7 or Fabp5 or Slc27a4 or Fabp6 or Fabp4 or Fabp12 or Fabp9

849. HMR 0299 (HMR_0299)
   atp c10h12n5o13p3 [cytosol] + h2o [cytosol] + 9z-eicosenoic acid [cytosol] → H+ [cytosol] + phosphate [cytosol] + adp c10h12n5o10p2 [cytosol] + 9z-eicosenoic acid [extracellular space]
   Genes: Abca1

850. HMR 0300 (HMR_0300)
   8z,11z-eicosadienoic acid [extracellular space] ⇌ 8z,11z-eicosadienoic acid [cytosol]
   Genes: Slc27a6 or Fabp3 or Slc27a1 or Cd36 or Slc27a3 or LOC100754451 or Fabp1 or Fabp7 or Fabp5 or Slc27a4 or Fabp6 or Fabp4 or Fabp12 or Fabp9

851. HMR 0303 (HMR_0303)
   atp c10h12n5o13p3 [cytosol] + h2o [cytosol] + 8z,11z-eicosadienoic acid [cytosol] → H+ [cytosol] + phosphate [cytosol] + adp c10h12n5o10p2 [cytosol] + 8z,11z-eicosadienoic acid [extracellular space]
   Genes: Abca1

852. HMR 0304 (HMR_0304)
   5z,8z,11z-eicosatrienoic acid [extracellular space] ⇌ 5z,8z,11z-eicosatrienoic acid [cytosol]
   Genes: Slc27a6 or Fabp3 or Slc27a1 or Cd36 or Slc27a3 or LOC100754451 or Fabp1 or Fabp7 or Fabp5 or Slc27a4 or Fabp6 or Fabp4 or Fabp12 or Fabp9

853. HMR 0307 (HMR_0307)
   atp c10h12n5o13p3 [cytosol] + h2o [cytosol] + 5z,8z,11z-eicosatrienoic acid [cytosol] → H+ [cytosol] + phosphate [cytosol] + adp c10h12n5o10p2 [cytosol] + 5z,8z,11z-eicosatrienoic acid [extracellular space]
   Genes: Abca1

854. HMR 0308 (HMR_0308)
   heneicosanoic acid [extracellular space] ⇌ heneicosanoic acid [cytosol]
   Genes: Slc27a6 or Fabp3 or Slc27a1 or Cd36 or Slc27a3 or LOC100754451 or Fabp1 or Fabp7 or Fabp5 or Slc27a4 or Fabp6 or Fabp4 or Fabp12 or Fabp9

855. HMR 0311 (HMR_0311)
   atp c10h12n5o13p3 [cytosol] + h2o [cytosol] + heneicosanoic acid [cytosol] → H+ [cytosol] + phosphate [cytosol] + adp c10h12n5o10p2 [cytosol] + heneicosanoic acid [extracellular space]
   Genes: Abca1

856. HMR 0322 (HMR_0322)
   11z-docosenoic acid [extracellular space] ⇌ 11z-docosenoic acid [cytosol]
   Genes: Slc27a6 or Fabp3 or Slc27a1 or Cd36 or Slc27a3 or LOC100754451 or Fabp1 or Fabp7 or Fabp5 or Slc27a4 or Fabp6 or Fabp4 or Fabp12 or Fabp9

857. HMR 0325 (HMR_0325)
   atp c10h12n5o13p3 [cytosol] + h2o [cytosol] + 11z-docosenoic acid [cytosol] → H+ [cytosol] + phosphate [cytosol] + adp c10h12n5o10p2 [cytosol] + 11z-docosenoic acid [extracellular space]
   Genes: Abca1

858. HMR 0326 (HMR_0326)
   tricosanoic acid [extracellular space] ⇌ tricosanoic acid [cytosol]
   Genes: Slc27a6 or Fabp3 or Slc27a1 or Cd36 or Slc27a3 or LOC100754451 or Fabp1 or Fabp7 or Fabp5 or Slc27a4 or Fabp6 or Fabp4 or Fabp12 or Fabp9

859. HMR 0329 (HMR_0329)
   atp c10h12n5o13p3 [cytosol] + h2o [cytosol] + tricosanoic acid [cytosol] → H+ [cytosol] + phosphate [cytosol] + adp c10h12n5o10p2 [cytosol] + tricosanoic acid [extracellular space]
   Genes: Abca1

860. HMR 0344 (HMR_0344)
   17z-hexacosenoic acid [extracellular space] ⇌ 17z-hexacosenoic acid [cytosol]
   Genes: Slc27a6 or Fabp3 or Slc27a1 or Cd36 or Slc27a3 or LOC100754451 or Fabp1 or Fabp7 or Fabp5 or Slc27a4 or Fabp6 or Fabp4 or Fabp12 or Fabp9

861. HMR 0347 (HMR_0347)
   atp c10h12n5o13p3 [cytosol] + h2o [cytosol] + 17z-hexacosenoic acid [cytosol] → H+ [cytosol] + phosphate [cytosol] + adp c10h12n5o10p2 [cytosol] + 17z-hexacosenoic acid [extracellular space]
   Genes: Abca1

862. HMR 0380 (HMR_0380)
   11z,14z,17z-eicosatrienoic acid [extracellular space] ⇌ 11z,14z,17z-eicosatrienoic acid [cytosol]
   Genes: Slc27a6 or Fabp3 or Slc27a1 or Cd36 or Slc27a3 or LOC100754451 or Fabp1 or Fabp7 or Fabp5 or Slc27a4 or Fabp6 or Fabp4 or Fabp12 or Fabp9

863. HMR 0383 (HMR_0383)
   atp c10h12n5o13p3 [cytosol] + h2o [cytosol] + 11z,14z,17z-eicosatrienoic acid [cytosol] → H+ [cytosol] + phosphate [cytosol] + adp c10h12n5o10p2 [cytosol] + 11z,14z,17z-eicosatrienoic acid [extracellular space]
   Genes: Abca1

864. HMR 0384 (HMR_0384)
   13z,16z,19z-docosatrienoic acid [extracellular space] ⇌ 13z,16z,19z-docosatrienoic acid [cytosol]
   Genes: Slc27a6 or Fabp3 or Slc27a1 or Cd36 or Slc27a3 or LOC100754451 or Fabp1 or Fabp7 or Fabp5 or Slc27a4 or Fabp6 or Fabp4 or Fabp12 or Fabp9

865. HMR 0387 (HMR_0387)
   atp c10h12n5o13p3 [cytosol] + h2o [cytosol] + 13z,16z,19z-docosatrienoic acid [cytosol] → H+ [cytosol] + phosphate [cytosol] + adp c10h12n5o10p2 [cytosol] + 13z,16z,19z-docosatrienoic acid [extracellular space]
   Genes: Abca1

866. HMR 0388 (HMR_0388)
   10z,13z,16z,19z-docosatetraenoic acid [extracellular space] ⇌ 10z,13z,16z,19z-docosatetraenoic acid [cytosol]
   Genes: Slc27a6 or Fabp3 or Slc27a1 or Cd36 or Slc27a3 or LOC100754451 or Fabp1 or Fabp7 or Fabp5 or Slc27a4 or Fabp6 or Fabp4 or Fabp12 or Fabp9

867. HMR 0391 (HMR_0391)
   atp c10h12n5o13p3 [cytosol] + h2o [cytosol] + 10z,13z,16z,19z-docosatetraenoic acid [cytosol] → H+ [cytosol] + phosphate [cytosol] + adp c10h12n5o10p2 [cytosol] + 10z,13z,16z,19z-docosatetraenoic acid [extracellular space]
   Genes: Abca1

868. HMR 0392 (HMR_0392)
   12z,15z,18z,21z-tetracosatetraenoic acid [extracellular space] ⇌ 12z,15z,18z,21z-tetracosatetraenoic acid [cytosol]
   Genes: Slc27a6 or Fabp3 or Slc27a1 or Cd36 or Slc27a3 or LOC100754451 or Fabp1 or Fabp7 or Fabp5 or Slc27a4 or Fabp6 or Fabp4 or Fabp12 or Fabp9

869. HMR 0395 (HMR_0395)
   atp c10h12n5o13p3 [cytosol] + h2o [cytosol] + 12z,15z,18z,21z-tetracosatetraenoic acid [cytosol] → H+ [cytosol] + phosphate [cytosol] + adp c10h12n5o10p2 [cytosol] + 12z,15z,18z,21z-tetracosatetraenoic acid [extracellular space]
   Genes: Abca1

870. HMR 0428 (HMR_0428)
   11z,14z-eicosadienoic acid [extracellular space] ⇌ 11z,14z-eicosadienoic acid [cytosol]
   Genes: Slc27a6 or Fabp3 or Slc27a1 or Cd36 or Slc27a3 or LOC100754451 or Fabp1 or Fabp7 or Fabp5 or Slc27a4 or Fabp6 or Fabp4 or Fabp12 or Fabp9

871. HMR 0431 (HMR_0431)
   atp c10h12n5o13p3 [cytosol] + h2o [cytosol] + 11z,14z-eicosadienoic acid [cytosol] → H+ [cytosol] + phosphate [cytosol] + adp c10h12n5o10p2 [cytosol] + 11z,14z-eicosadienoic acid [extracellular space]
   Genes: Abca1

872. HMR 0432 (HMR_0432)
   13z,16z-docosadienoic acid [extracellular space] ⇌ 13z,16z-docosadienoic acid [cytosol]
   Genes: Slc27a6 or Fabp3 or Slc27a1 or Cd36 or Slc27a3 or LOC100754451 or Fabp1 or Fabp7 or Fabp5 or Slc27a4 or Fabp6 or Fabp4 or Fabp12 or Fabp9

873. HMR 0435 (HMR_0435)
   atp c10h12n5o13p3 [cytosol] + h2o [cytosol] + 13z,16z-docosadienoic acid [cytosol] → H+ [cytosol] + phosphate [cytosol] + adp c10h12n5o10p2 [cytosol] + 13z,16z-docosadienoic acid [extracellular space]
   Genes: Abca1

874. HMR 0436 (HMR_0436)
   10z,13z,16z-docosatriynoic acid [extracellular space] ⇌ 10z,13z,16z-docosatriynoic acid [cytosol]
   Genes: Slc27a6 or Fabp3 or Slc27a1 or Cd36 or Slc27a3 or LOC100754451 or Fabp1 or Fabp7 or Fabp5 or Slc27a4 or Fabp6 or Fabp4 or Fabp12 or Fabp9

875. HMR 0439 (HMR_0439)
   atp c10h12n5o13p3 [cytosol] + h2o [cytosol] + 10z,13z,16z-docosatriynoic acid [cytosol] → H+ [cytosol] + phosphate [cytosol] + adp c10h12n5o10p2 [cytosol] + 10z,13z,16z-docosatriynoic acid [extracellular space]
   Genes: Abca1

876. Isochenodeoxycholic acid ABC bile acid transporter (ICDCHOLabc)
   atp c10h12n5o13p3 [cytosol] + h2o [cytosol] + isochenodeoxycholic acid; 3beta,7alpha-dihydroxy-5beta-cholanic acid [cytosol] → H+ [cytosol] + phosphate [cytosol] + adp c10h12n5o10p2 [cytosol] + isochenodeoxycholic acid; 3beta,7alpha-dihydroxy-5beta-cholanic acid [extracellular space]
   Genes: Abcc3 or Abcb11 or Abcc2 or Abcc4

877. Isochenodeoxycholic acid transport via sodium cotransport (ICDCHOLt2)
   2 sodium [extracellular space] + isochenodeoxycholic acid; 3beta,7alpha-dihydroxy-5beta-cholanic acid [extracellular space] → 2 sodium [cytosol] + isochenodeoxycholic acid; 3beta,7alpha-dihydroxy-5beta-cholanic acid [cytosol]
   Genes: Slc10a1 or Slc10a2

878. Isocholic acid ABC bile acid transporter (ISOCHOLabc)
   atp c10h12n5o13p3 [cytosol] + h2o [cytosol] + isochenodeoxycholic acid; 3beta,7alpha,12alpha-trihydroxy-5beta-cholanic acid [cytosol] → H+ [cytosol] + phosphate [cytosol] + adp c10h12n5o10p2 [cytosol] + isochenodeoxycholic acid; 3beta,7alpha,12alpha-trihydroxy-5beta-cholanic acid [extracellular space]
   Genes: Abcc3 or Abcb11 or Abcc2 or Abcc4

879. Isocholic acid transport via sodium cotransport (ISOCHOLt2)
   2 sodium [extracellular space] + isochenodeoxycholic acid; 3beta,7alpha,12alpha-trihydroxy-5beta-cholanic acid [extracellular space] → 2 sodium [cytosol] + isochenodeoxycholic acid; 3beta,7alpha,12alpha-trihydroxy-5beta-cholanic acid [cytosol]
   Genes: Slc10a1 or Slc10a2

880. Mg influx via ion channel (MG2t)
   magnesium [extracellular space] → magnesium [cytosol]
   Genes: Trpm6 or Trpm7

881. magnesium efflux, sodium dependent (MG2t4e)
   sodium [extracellular space] + magnesium [cytosol] → sodium [cytosol] + magnesium [extracellular space]
   Genes: Slc41a1

882. Transport by Pcft into the cell (MLTHFte)
   H+ [extracellular space] + 5,10-methylenetetrahydrofolate [extracellular space] → H+ [cytosol] + 5,10-methylenetetrahydrofolate [cytosol]
   Genes: Slc46a1

883. Transport by ABCa11 into Extracellular Space (MLTHFte1)
   atp c10h12n5o13p3 [cytosol] + h2o [cytosol] + 5,10-methylenetetrahydrofolate [cytosol] → H+ [cytosol] + phosphate [cytosol] + adp c10h12n5o10p2 [cytosol] + 5,10-methylenetetrahydrofolate [extracellular space]
   Genes: Abcc1 or Abcc2 or Abcc5 or Abcg2

884. Transport of 1-Alkyl 2-Acteylglycerol 3-Phosphocholine (PAFABCt)
   atp c10h12n5o13p3 [cytosol] + h2o [cytosol] + 1-alkyl 2-acteylglycerol 3-phosphocholine [cytosol] → H+ [cytosol] + phosphate [cytosol] + adp c10h12n5o10p2 [cytosol] + 1-alkyl 2-acteylglycerol 3-phosphocholine [extracellular space]
   Genes: Abcb4 or Abca1 or Atp8b1 or Atp8b2 or Atp10a

885. 1-alkyl 2-acteylglycerol 3-phosphocholine transport (PAFt)
   1-alkyl 2-acteylglycerol 3-phosphocholine [extracellular space] ⇌ 1-alkyl 2-acteylglycerol 3-phosphocholine [cytosol]

886. Release of Heme into the Blood (PHEMEe)
   protoheme c34h30fen4o4 [cytosol] → protoheme c34h30fen4o4 [extracellular space]
   Genes: Slc46a1 or Flvcr1

887. heme transport (PHEMEt)
   protoheme c34h30fen4o4 [extracellular space] ⇌ protoheme c34h30fen4o4 [cytosol]
   Genes: Slc46a1 or Lrp1 or Slc48a1 or Flvcr1

888. phosphatidylserine flippase (PSFLIP)
   atp c10h12n5o13p3 [cytosol] + h2o [cytosol] + phosphatidylserine [extracellular space] → H+ [cytosol] + phosphate [cytosol] + adp c10h12n5o10p2 [cytosol] + phosphatidylserine [cytosol]
   Genes: Atp8a1 or Atp10a

889. Phosphatidylserine Transport by ABCa1 (PSHSABCtc)
   atp c10h12n5o13p3 [cytosol] + h2o [cytosol] + phosphatidylserine [cytosol] → H+ [cytosol] + phosphate [cytosol] + adp c10h12n5o10p2 [cytosol] + phosphatidylserine [extracellular space]
   Genes: Abca1

890. Ursocholic acid ABC bile acid transporter (UCHOLabc)
   atp c10h12n5o13p3 [cytosol] + h2o [cytosol] + ursocholic acid; 3alpha,7beta,12alpha-trihydroxy-5beta-cholan-24-oic acid; 3alpha,7beta,12alpha-trihydroxy-5beta-cholanic acid; 7beta-hydroxyisocholic acid; 7-epicholic acid [cytosol] → H+ [cytosol] + phosphate [cytosol] + adp c10h12n5o10p2 [cytosol] + ursocholic acid; 3alpha,7beta,12alpha-trihydroxy-5beta-cholan-24-oic acid; 3alpha,7beta,12alpha-trihydroxy-5beta-cholanic acid; 7beta-hydroxyisocholic acid; 7-epicholic acid [extracellular space]
   Genes: Abcc3 or Abcb11 or Abcc2 or Abcc4

891. Ursocholic acid transport via sodium cotransport (UCHOLt2)
   2 sodium [extracellular space] + ursocholic acid; 3alpha,7beta,12alpha-trihydroxy-5beta-cholan-24-oic acid; 3alpha,7beta,12alpha-trihydroxy-5beta-cholanic acid; 7beta-hydroxyisocholic acid; 7-epicholic acid [extracellular space] → 2 sodium [cytosol] + ursocholic acid; 3alpha,7beta,12alpha-trihydroxy-5beta-cholan-24-oic acid; 3alpha,7beta,12alpha-trihydroxy-5beta-cholanic acid; 7beta-hydroxyisocholic acid; 7-epicholic acid [cytosol]
   Genes: Slc10a1 or Slc10a2

892. Zinc (Zn2+)-Iron (Fe2+) Permease (ZIP), TCDB:2.A.55.2.3 (r2073)
   H+ [extracellular space] + zinc [extracellular space] → H+ [cytosol] + zinc [cytosol]
   Genes: Slc39a12 or Slc39a4 or Slc30a8 or Slc30a10 or Slc39a13 or Slc39a8 or Slc39a14 or Slc11a1 or Slc39a9 or Slc39a6 or Slc39a5 or Slc39a3 or Slc39a11 or Slc39a10 or Slc39a1 or Slc30a9

893. Zinc extracellular transport (r2465)
   zinc [cytosol] → zinc [extracellular space]
   Genes: Slc30a4 or Slc30a1